One subsystem of KBase model GCF_000661895.1, a genome-scale metabolic model of Rubrobacter radiotolerans: 19 reactions and 34 genes.
The model file names no subsystems; reactions are grouped by the subsystem or pathway that their identifiers have in BiGG, VMH, KEGG or MetaCyc, so a group may be only a fragment of its pathway.

reaction | equation | compartment | EC | gene rule | PMID
ATP:oxaloacetate carboxy-lyase (transphosphorylating;phosphoenolpyruvate-forming) | ATP + Oxaloacetate => ADP + CO2 + Phosphoenolpyruvate | cytosol | 4.1.1.49 | RRADSPS_RS11040 | -
ATP:pyruvate 2-O-phosphotransferase | ATP + Pyruvate <=> ADP + Phosphoenolpyruvate + H+ | cytosol | 2.7.1.40 | RRADSPS_RS03970 | -
2-phospho-D-glycerate hydro-lyase (phosphoenolpyruvate-forming) | 2-Phospho-D-glycerate <=> H2O + Phosphoenolpyruvate | cytosol | 4.2.1.11 | RRADSPS_RS03965 | -
D-Glyceraldehyde-3-phosphate:NAD+ oxidoreductase(phosphorylating) | NAD + Phosphate + Glyceraldehyde3-phosphate <=> NADH + H+ + 1,3-Bisphospho-D-glycerate | cytosol | 1.2.1.12, 1.2.1.59 | RRADSPS_RS08995 | -
ATP:3-phospho-D-glycerate 1-phosphotransferase | ATP + 3-Phosphoglycerate <=> ADP + 1,3-Bisphospho-D-glycerate | cytosol | 2.7.2.3 | RRADSPS_RS08990 | -
3-Phospho-D-glyceroyl phosphate phosphohydrolase | H2O + 1,3-Bisphospho-D-glycerate => Phosphate + H+ + 3-Phosphoglycerate | cytosol | 3.6.1.7 | RRADSPS_RS03315 | -
2-Phospho-D-glycerate 2,3-phosphomutase | 2-Phospho-D-glycerate <=> 3-Phosphoglycerate | cytosol | 5.4.2.1, 5.4.2.11, 5.4.2.12 | RRADSPS_RS06130 or RRADSPS_RS01480 | -
(S)-Lactate:NAD+ oxidoreductase | NAD + L-Lactate <=> NADH + Pyruvate + H+ | cytosol | 1.1.1.27 | RRADSPS_RS04625 | -
pyruvate:thiamin diphosphate acetaldehydetransferase (decarboxylating) | Pyruvate + TPP + H+ => CO2 + 2-Hydroxyethyl-ThPP | cytosol | 1.2.4.1, 2.2.1.6, 4.1.1.1 | (RRADSPS_RS13215 and RRADSPS_RS01115) or (RRADSPS_RS02380 and RRADSPS_RS02385) | -
2-(alpha-Hydroxyethyl)thiamine diphosphate:lipoamide | Lipoamide + 2-Hydroxyethyl-ThPP <=> TPP + S-Acetyldihydrolipoamide | cytosol | 1.2.4.1 | RRADSPS_RS02380 and RRADSPS_RS02385 | -
acetyl-CoA:enzyme N6-(dihydrolipoyl)lysine S-acetyltransferase | Acetyl-CoA + Dihydrolipoamide <=> CoA + S-Acetyldihydrolipoamide | cytosol | 2.3.1.12 | (RRADSPS_RS02390 and RRADSPS_RS08310 and RRADSPS_RS12515) or RRADSPS_RS02860 | -
D-glyceraldehyde-3-phosphate aldose-ketose-isomerase | Glyceraldehyde3-phosphate <=> Glycerone-phosphate | cytosol | 5.3.1.1 | RRADSPS_RS08985 | -
ATP:beta-D-glucose 6-phosphotransferase | ATP + beta-D-Glucose <=> ADP + H+ + beta-D-Glucose 6-phosphate | cytosol | 2.7.1.1, 2.7.1.2 | RRADSPS_RS00920 | -
beta-D-Glucose 6-phosphate ketol-isomerase | beta-D-Glucose 6-phosphate <=> D-fructose-6-phosphate | cytosol | 5.3.1.9 | RRADSPS_RS15175 | -
alpha-D-Glucose 6-phosphate ketol-isomerase | D-glucose-6-phosphate <=> beta-D-Glucose 6-phosphate | cytosol | 5.1.3.15, 5.3.1.9 | RRADSPS_RS15175 | -
Ethanol:NAD+ oxidoreductase | NAD + Ethanol <=> NADH + H+ + Acetaldehyde | cytosol | 1.1.1.1, 1.1.1.71 | RRADSPS_RS10480 and RRADSPS_RS08755 and RRADSPS_RS09310 and RRADSPS_RS02150 and RRADSPS_RS15200 and RRADSPS_RS00995 and RRADSPS_RS12605 and RRADSPS_RS10525 and RRADSPS_RS13280 | -
Acetaldehyde:NAD+ oxidoreductase | H2O + NAD + Acetaldehyde => NADH + Acetate + 2 H+ | cytosol | 1.2.1.3, 1.2.1.5 | RRADSPS_RS13165 and RRADSPS_RS12000 and RRADSPS_RS10485 and RRADSPS_RS03145 | -
Acetate:CoA ligase (AMP-forming) | ATP + CoA + Acetate <=> PPi + AMP + Acetyl-CoA + H+ | cytosol | 6.2.1.1 | RRADSPS_RS03700 | -
alpha-D-Glucose 1-phosphate 1,6-phosphomutase | D-glucose-6-phosphate => Glucose-1-phosphate | cytosol | 5.4.2.2, 5.4.2.5 | - | -

Subsystem: Glycolysis / Gluconeogenesis